Arginine and proline metabolism in Dialister invisus DSM 15470
Subsystem of AGORA 1.03 Dialister invisus DSM 15470, a genome-scale metabolic model of Dialister invisus DSM 15470. It holds 14 reactions and 12 genes.

reaction | equation | compartment | EC | gene rule | PMID
1-Pyrroline-4-hydroxy-2-carboxylate aminohydrolase (decyclizing) | 1-Pyrroline-4-hydroxy-2-carboxylate + Water + proton ⇌ 2,5-Dioxopentanoate + Ammonium | cytosol | - | g.2571.peg.1160 | -
amidase | 4-Guanidinobutanamide + Water → 4-Guanidinobutanoate + Ammonium | cytosol | 3.5.1.4 | g.2571.peg.1740 or g.2571.peg.1651 | -
amidase | Water + 2-Phenylacetamide → Ammonium + phenylacetate | cytosol | 3.5.1.11, 3.5.1.4 | g.2571.peg.1740 or g.2571.peg.1651 | -
amidase | Acetamide + Water → acetate + Ammonium | cytosol | 3.5.1.4 | g.2571.peg.1651 or g.2571.peg.1740 | -
amidase | Acrylamide + Water → acrylate + Ammonium | cytosol | 3.5.1.4 | g.2571.peg.1651 or g.2571.peg.1740 | -
L-Erythro-4-Hydroxyglutamate:2-Oxoglutarate Aminotransferase | 2-Oxoglutarate + erythro-4-hydroxy-L-glutamate(1-) → 4-hydroxy-2-oxoglutarate(2-) + L-glutamate(1-) | cytosol | 2.6.1.23 | g.2571.peg.1375 or g.2571.peg.1240 | -
glutamate 5-kinase | ATP + L-glutamate(1-) → ADP + L-Glutamate 5-phosphate | cytosol | 2.7.2.11 | 592028.3.peg.177 | -
Glutamate-5-semialdehyde dehydrogenase, reversible | L-Glutamate 5-phosphate + proton + Nicotinamide adenine dinucleotide phosphate - reduced ⇌ L-Glutamate 5-semialdehyde + Nicotinamide adenine dinucleotide phosphate + hydrogenphosphate | cytosol | - | 592028.3.peg.1265 | -
gamma-glutamyl-gamma aminobutyric acid dehydrogenase | gamma-glutamyl-gamma-butyraldehyde + Water + Nicotinamide adenine dinucleotide phosphate ⇌ gamma-glutamyl-gamma aminobutyric acid + 2 proton + Nicotinamide adenine dinucleotide phosphate - reduced | cytosol | 1.2.1.- | g.2571.peg.1660 | -
Gamma-glutamyl-gamma aminobutyric acid dehydrogenase, NAD | gamma-glutamyl-gamma-butyraldehyde + Water + Nicotinamide adenine dinucleotide ⇌ gamma-glutamyl-gamma aminobutyric acid + 2 proton + Nicotinamide adenine dinucleotide - reduced | cytosol | - | g.2571.peg.1660 | -
5-Methylthioadenosine Phosphorylase | 5-Methylthioadenosine + hydrogenphosphate → 5-Methylthio-5-deoxy-D-ribose 1-phosphate + Adenine | cytosol | 2.4.2.28 | g.2571.peg.1228 | -
5-Methylthioribose-1-Phosphate Isomerase | 5-Methylthio-5-deoxy-D-ribose 1-phosphate ⇌ 5-Methylthio-5-deoxy-D-ribulose 1-phosphate | cytosol | 5.3.1.23 | g.2571.peg.660 | -
L-ProlineNADP+ 5-oxidoreductase | Nicotinamide adenine dinucleotide phosphate + L-proline ⇌ 1-Pyrroline-5-carboxylate + 2 proton + Nicotinamide adenine dinucleotide phosphate - reduced | cytosol | - | 592028.3.peg.1757 | -
L-ProlineNAD+ 5-Oxidoreductase | Nicotinamide adenine dinucleotide + L-proline → 1-Pyrroline-5-carboxylate + 2 proton + Nicotinamide adenine dinucleotide - reduced | cytosol | 1.5.1.2, 1.5.99.8 | g.2571.peg.298 | -